A KEGG organism pathway
Organism: Propionibacterium freudenreichii subsp. freudenreichii DSM 20271 (Prokaryotes > Bacteria > Actinomycetota > Propionibacterium)
Projected from a reference pathway through KEGG orthologs, so not all of it need apply to this organism.

## Reaction sequence 1
1. Chorismate <=> Prephenate (R01715, EC 5.4.99.5). Catalysed by chorismate mutase: RM25_0610.
2. Prephenate => Phenylpyruvate. Prephenate <=> Phenylpyruvate + H2O + CO2 (R01373, EC 4.2.1.51). Catalysed by prephenate dehydratase: RM25_0142.
3. Phenylpyruvate <=> L-Phenylalanine. L-Phenylalanine + 2-Oxoglutarate <=> Phenylpyruvate + L-Glutamate (R00694, EC 2.6.1.57, 2.6.1.9). Catalysed by histidinol-phosphate aminotransferase: RM25_1014; aromatic-amino-acid transaminase: RM25_1226.

## Reaction sequence 2
1. Chorismate <=> Prephenate. Reaction R01715 (RM25_0610), as in step 1 of reaction sequence 1.
2. Prephenate <=> 3-(4-Hydroxyphenyl)pyruvate. Prephenate + NAD+ <=> 3-(4-Hydroxyphenyl)pyruvate + CO2 + NADH + H+ (R01728, EC 1.3.1.12). Catalysed by prephenate dehydrogenase: RM25_1063.
3. 3-(4-Hydroxyphenyl)pyruvate <=> L-Tyrosine. L-Tyrosine + 2-Oxoglutarate <=> 3-(4-Hydroxyphenyl)pyruvate + L-Glutamate (R00734, EC 2.6.1.57, 2.6.1.9). Catalysed by histidinol-phosphate aminotransferase: RM25_1014; aromatic-amino-acid transaminase: RM25_1226.

## Reaction sequence 3 (genes listed for only part of it)
1. Phosphoenolpyruvate + D-Erythrose 4-phosphate => 2-Dehydro-3-deoxy-D-arabino-heptonate 7-phosphate. Phosphoenolpyruvate + D-Erythrose 4-phosphate + H2O <=> 2-Dehydro-3-deoxy-D-arabino-heptonate 7-phosphate + Orthophosphate (R01826, EC 2.5.1.54). Catalysed by 3-deoxy-7-phosphoheptulonate synthase: RM25_1489.
2. 2-Dehydro-3-deoxy-D-arabino-heptonate 7-phosphate => 3-Dehydroquinate. 2-Dehydro-3-deoxy-D-arabino-heptonate 7-phosphate <=> 3-Dehydroquinate + Orthophosphate (R03083, EC 4.2.3.4). Catalysed by shikimate kinase / 3-dehydroquinate synthase: RM25_1040.
3. 3-Dehydroquinate <=> 3-Dehydroshikimate. 3-Dehydroquinate <=> 3-Dehydroshikimate + H2O (R03084, EC 4.2.1.10). Catalysed by 3-dehydroquinate dehydratase I: RM25_1928.
4. 3-Dehydroshikimate <=> Shikimate. Reaction R02413. No gene is listed for this step.
5. Shikimate => Shikimate 3-phosphate. ATP + Shikimate <=> ADP + Shikimate 3-phosphate (R02412, EC 2.7.1.71). Catalysed by shikimate kinase / 3-dehydroquinate synthase: RM25_1040.
6. Shikimate 3-phosphate <=> 5-O-(1-Carboxyvinyl)-3-phosphoshikimate. Phosphoenolpyruvate + Shikimate 3-phosphate <=> Orthophosphate + 5-O-(1-Carboxyvinyl)-3-phosphoshikimate (R03460, EC 2.5.1.19). Catalysed by 3-phosphoshikimate 1-carboxyvinyltransferase: RM25_1156.
7. 5-O-(1-Carboxyvinyl)-3-phosphoshikimate => Chorismate. 5-O-(1-Carboxyvinyl)-3-phosphoshikimate <=> Chorismate + Orthophosphate (R01714, EC 4.2.3.5). Catalysed by chorismate synthase: RM25_1039.

## Reaction sequence 4
1. Chorismate => Anthranilate. Chorismate + Ammonia <=> Anthranilate + Pyruvate + H2O (R00985, EC 4.1.3.27). Catalysed by anthranilate synthase component I: RM25_1000. Alternatively: Chorismate + L-Glutamine <=> Anthranilate + Pyruvate + L-Glutamate (R00986, EC 4.1.3.27). Catalysed by anthranilate synthase component I: RM25_1000.
2. Anthranilate <=> N-(5-Phospho-D-ribosyl)anthranilate. N-(5-Phospho-D-ribosyl)anthranilate + Diphosphate <=> Anthranilate + 5-Phospho-alpha-D-ribose 1-diphosphate (R01073, EC 2.4.2.18). Catalysed by anthranilate phosphoribosyltransferase: RM25_1500.
3. N-(5-Phospho-D-ribosyl)anthranilate <=> 1-(2-Carboxyphenylamino)-1-deoxy-D-ribulose 5-phosphate (R03509, EC 5.3.1.24). Catalysed by phosphoribosyl isomerase A: RM25_1017.
4. 1-(2-Carboxyphenylamino)-1-deoxy-D-ribulose 5-phosphate <=> Indoleglycerol phosphate. 1-(2-Carboxyphenylamino)-1-deoxy-D-ribulose 5-phosphate <=> Indoleglycerol phosphate + CO2 + H2O (R03508, EC 4.1.1.48). Catalysed by indole-3-glycerol phosphate synthase: RM25_1001.
5. Indoleglycerol phosphate <=> L-Tryptophan. L-Serine + Indoleglycerol phosphate <=> L-Tryptophan + D-Glyceraldehyde 3-phosphate + H2O (R02722, EC 4.2.1.20). Catalysed by tryptophan synthase alpha chain: RM25_1003; tryptophan synthase beta chain: RM25_1002; tryptophan synthase beta chain: RM25_1342.

## Further reactions
- Prephenate => L-Arogenate. Oxaloacetate + L-Arogenate <=> L-Aspartate + Prephenate (R01731, EC 2.6.1.57). Catalysed by aromatic-amino-acid transaminase: RM25_1226.
- L-Arogenate => L-Phenylalanine. L-Arogenate <=> L-Phenylalanine + H2O + CO2 (R00691, EC 4.2.1.51). Catalysed by prephenate dehydratase: RM25_0142.
- Indoleglycerol phosphate <=> Indole. Indoleglycerol phosphate <=> Indole + D-Glyceraldehyde 3-phosphate (R02340, EC 4.2.1.20). Catalysed by tryptophan synthase alpha chain: RM25_1003; tryptophan synthase beta chain: RM25_1002; tryptophan synthase beta chain: RM25_1342.
- Indole => L-Tryptophan. L-Serine + Indole <=> L-Tryptophan + H2O (R00674, EC 4.2.1.20). Catalysed by tryptophan synthase alpha chain: RM25_1003; tryptophan synthase beta chain: RM25_1002; tryptophan synthase beta chain: RM25_1342.

This pathway is Phenylalanine, tyrosine and tryptophan biosynthesis - Propionibacterium freudenreichii subsp. freudenreichii DSM 20271.
KEGG pathway pfre00400
Class: Metabolism > Amino acid metabolism

## Modules complete in this genome
- Phenylalanine biosynthesis, chorismate => phenylpyruvate => phenylalanine (M00024)
- Tyrosine biosynthesis, chorismate => HPP => tyrosine (M00025)
